Cardiolipin Biosynthesis CL(20:0/20:0/20:1(11Z)/20:4(8Z,11Z,14Z,17Z)) (SMP0099928, PW100951)

Organism: Drosophila melanogaster
Category: Metabolic

Description:
Cardiolipin (CL) is an important component of the inner mitochondrial membrane where it constitutes about 20% of the total lipid composition. It is essential for the optimal function of numerous enzymes that are involved in mitochondrial energy metabolism (Wikipedia). Cardiolipin biosynthesis occurs mainly in the mitochondria, but there also exists an alternative synthesis route for CDP-diacylglycerol that takes place in the endoplasmic reticulum. This second route may supplement this pathway. All membrane-localized enzymes are coloured dark green in the image. First, dihydroxyacetone phosphate (or glycerone phosphate) from glycolysis is used by the cytosolic enzyme glycerol-3-phosphate dehydrogenase [NAD(+)] to synthesize sn-glycerol 3-phosphate. Second, the mitochondrial outer membrane enzyme glycerol-3-phosphate acyltransferase esterifies an acyl-group to the sn-1 position of sn-glycerol 3-phosphate to form 1-acyl-sn-glycerol 3-phosphate (lysophosphatidic acid or LPA). Third, the enzyme 1-acyl-sn-glycerol-3-phosphate acyltransferase converts LPA into phosphatidic acid (PA or 1,2-diacyl-sn-glycerol 3-phosphate) by esterifying an acyl-group to the sn-2 position of the glycerol backbone. PA is then transferred to the inner mitochondrial membrane to continue cardiolipin synthesis. Fourth, magnesium-dependent phosphatidate cytidylyltransferase catalyzes the conversion of PA into CDP-diacylglycerol. Fifth, CDP-diacylglycerol--glycerol-3-phosphate 3-phosphatidyltransferase synthesizes phosphatidylglycerophosphate (PGP). Sixth, phosphatidylglycerophosphatase and protein-tyrosine phosphatase dephosphorylates PGP to form phosphatidylglycerol (PG). Last, cardiolipin synthase catalyzes the synthesis of cardiolipin by transferring a phosphatidyl group from a second CDP-diacylglycerol to PG. It requires a divalent metal cation cofactor.

Reactions:
1. NADH + Dihydroxyacetone phosphate + Hydrogen Ion => NAD + Glycerol 3-phosphate; catalysed by Glycerol-3-phosphate dehydrogenase [NAD(+)], cytoplasmic (Gpdh)
2. Eicosanoyl-CoA + Glycerol 3-phosphate => Coenzyme A + LPA(20:0/0:0); catalysed by BcDNA.GH07066 (mino)
3. Eicosanoyl-CoA + LPA(20:0/0:0) => Coenzyme A + PA(20:0/20:0); catalysed by 1-acyl-sn-glycerol-3-phosphate acyltransferase (Agpat1)
4. Transport: PA(20:0/20:0) [Mitochondrial Outer Membrane] => PA(20:0/20:0) [Mitochondrial Inner Membrane]
5. Cytidine triphosphate + PA(20:0/20:0) => CDP-DG(20:0/20:0) + Pyrophosphate; catalysed by Phosphatidate cytidylyltransferase (CdsA-RA); EC 2.7.7.41
6. CDP-DG(20:0/20:0) + Glycerol 3-phosphate => Cytidine monophosphate + PGP(20:0/20:0); catalysed by CDP-diacylglycerol--glycerol-3-phosphate 3-phosphatidyltransferase (PL D); EC 2.7.8.5
7. Water + PGP(20:0/20:0) => PG(20:0/20:0) + Phosphate; catalysed by Phosphatidylglycerophosphatase and protein-tyrosine phosphatase 1 (PTPMT1)
8. CDP-DG(20:1(11Z)/20:4(8Z,11Z,14Z,17Z)) + PG(20:0/20:0) => Cytidine monophosphate + CL(20:0/20:0/20:1(11Z)/20:4(8Z,11Z,14Z,17Z)); catalysed by Probable cardiolipin synthase (CMP-forming) (CLS)

Linked pathways:
Glycolysis via Dihydroxyacetone phosphate

Proteins:
Phosphatidate cytidylyltransferase (CdsA-RA, B6IDT4); BcDNA.GH07066 (mino, Q9Y137); 1-acyl-sn-glycerol-3-phosphate acyltransferase (Agpat1, Q9VYJ4); Glycerol-3-phosphate dehydrogenase [NAD(+)], cytoplasmic (Gpdh, Q9VML0); CDP-diacylglycerol--glycerol-3-phosphate 3-phosphatidyltransferase (PL D, Q9VE36); Phosphatidylglycerophosphatase and protein-tyrosine phosphatase 1 (PTPMT1, Q9VCI6); Probable cardiolipin synthase (CMP-forming) (CLS, Q9VBN4)

Metabolites:
CDP-DG(20:0/20:0); CDP-DG(20:1(11Z)/20:4(8Z,11Z,14Z,17Z)); CL(20:0/20:0/20:1(11Z)/20:4(8Z,11Z,14Z,17Z)); Coenzyme A; Cytidine monophosphate; Cytidine triphosphate; Dihydroxyacetone phosphate; Eicosanoyl-CoA; Glycerol 3-phosphate; Hydrogen Ion; LPA(20:0/0:0); NAD; NADH; PA(20:0/20:0); PG(20:0/20:0); PGP(20:0/20:0); Phosphate; Pyrophosphate; Water